One subsystem of Path2Models BMID000000141779, a genome-scale metabolic model of Streptococcus pyogenes serotype M28 (strain MGAS6180): 1 reaction and 2 genes.
The model assigns no subsystems; reactions are grouped by the KEGG pathway of their KEGG reaction, so a group may be only a fragment of its pathway. Arrows are two-way because the pipeline did not curate directions.

reaction | equation | compartment | EC | gene rule | PMID
dTDPglucose 4,6-hydro-lyase | H2O + dTDP-4-dehydro-6-deoxy-alpha-D-glucose <=> dTDP-alpha-D-glucose | intracellular | 4.2.1.46 | M28_Spy0716 or MetaCyc_GHAD_772_MONOMER | -

Genes: M28_Spy0716, MetaCyc_GHAD_772_MONOMER

Subsystem: Biosynthesis of vancomycin group antibiotics